AGORA2 Pseudomonas stutzeri 28a24: Tryptophan metabolism
Organism: Pseudomonas stutzeri 28a24
9 reactions and 12 genes.
Reactions are grouped by the subsystem they have in other AGORA2 strains.

reaction | equation | compartment | EC | gene rule | PMID
Acetyl Coenzyme A C-Acetyltransferase | 2 Acetyl-CoA ⇌ Acetoacetyl-CoA + CoA | cytoplasm | 2.3.1.9 | Pseudomonas_stutzeri_28a24__.RAST.CDS.2785 or Pseudomonas_stutzeri_28a24__.RAST.CDS.1645 or Pseudomonas_stutzeri_28a24__.RAST.CDS.2089 or Pseudomonas_stutzeri_28a24__.RAST.CDS.1986 or Pseudomonas_stutzeri_28a24__.RAST.CDS.2179 or Pseudomonas_stutzeri_28a24__.RAST.CDS.1645 or Pseudomonas_stutzeri_28a24__.RAST.CDS.2089 or Pseudomonas_stutzeri_28a24__.RAST.CDS.1986 or Pseudomonas_stutzeri_28a24__.RAST.CDS.2179 or Pseudomonas_stutzeri_28a24__.RAST.CDS.2785 | -
anthranilate synthase | chorismate + L-glutamine → anthranilate + L-glutamate + H+ + Pyruvate | cytoplasm | 4.1.3.27 | Pseudomonas_stutzeri_28a24__.RAST.CDS.589 and Pseudomonas_stutzeri_28a24__.RAST.CDS.590 | -
anthranilate phosphoribosyltransferase | anthranilate + 5-Phospho-alpha-D-ribose 1-diphosphate → Diphosphate + N-(5-Phospho-D-ribosyl)anthranilate | cytoplasm | 2.4.2.18 | Pseudomonas_stutzeri_28a24__.RAST.CDS.591 | -
phosphoribosylanthranilate isomerase | N-(5-Phospho-D-ribosyl)anthranilate ⇌ 1-(2-Carboxyphenylamino)-1-deoxy-D-ribulose 5-phosphate | cytoplasm | 5.3.1.24 | Pseudomonas_stutzeri_28a24__.RAST.CDS.2711 | -
indole-3-glycerol-phosphate synthase | 1-(2-Carboxyphenylamino)-1-deoxy-D-ribulose 5-phosphate + H+ → C-(3-Indolyl)-glycerol 3-phosphate + CO2 + H2O | cytoplasm | 4.1.1.48 | Pseudomonas_stutzeri_28a24__.RAST.CDS.592 | -
tryptophan synthase (indoleglycerol phosphate) | C-(3-Indolyl)-glycerol 3-phosphate + L-serine → Glyceraldehyde 3-phosphate + H2O + L-tryptophan | cytoplasm | 4.2.1.20 | Pseudomonas_stutzeri_28a24__.RAST.CDS.76 and Pseudomonas_stutzeri_28a24__.RAST.CDS.75 | -
(1S,2R)-1-C-(indol-3-yl)glycerol 3-phosphate | C-(3-Indolyl)-glycerol 3-phosphate ⇌ Glyceraldehyde 3-phosphate + Indole | cytoplasm | 4.2.1.20 | Pseudomonas_stutzeri_28a24__.RAST.CDS.76 and Pseudomonas_stutzeri_28a24__.RAST.CDS.75 | -
tryptophan synthase (indole) | Indole + L-serine → H2O + L-tryptophan | cytoplasm | 4.2.1.122, 4.2.1.20 | Pseudomonas_stutzeri_28a24__.RAST.CDS.75 and Pseudomonas_stutzeri_28a24__.RAST.CDS.76 | -
anthranilate synthase 2 | chorismate + Ammonium → anthranilate + H2O + H+ + Pyruvate | cytoplasm | 4.1.3.27 | Pseudomonas_stutzeri_28a24__.RAST.CDS.589 and Pseudomonas_stutzeri_28a24__.RAST.CDS.590 | -

Genes: Pseudomonas_stutzeri_28a24__.RAST.CDS.2785, Pseudomonas_stutzeri_28a24__.RAST.CDS.1645, Pseudomonas_stutzeri_28a24__.RAST.CDS.2089, Pseudomonas_stutzeri_28a24__.RAST.CDS.1986, Pseudomonas_stutzeri_28a24__.RAST.CDS.2179, Pseudomonas_stutzeri_28a24__.RAST.CDS.591, Pseudomonas_stutzeri_28a24__.RAST.CDS.589, Pseudomonas_stutzeri_28a24__.RAST.CDS.590, Pseudomonas_stutzeri_28a24__.RAST.CDS.592, Pseudomonas_stutzeri_28a24__.RAST.CDS.2711, Pseudomonas_stutzeri_28a24__.RAST.CDS.76, Pseudomonas_stutzeri_28a24__.RAST.CDS.75